Cardiolipin Biosynthesis CL(18:2(9Z,12Z)/22:5(7Z,10Z,13Z,16Z,19Z)/18:4(6Z,9Z,12Z,15Z)/16:0) (SMP0659282)

Organism: Rattus norvegicus
Category: Metabolite Pathway / Metabolic

Summary
Cardiolipin (CL) is an important component of the inner mitochondrial membrane where it constitutes about 20% of the total lipid composition. It is essential for the optimal function of numerous enzymes that are involved in mitochondrial energy metabolism (Wikipedia). Cardiolipin biosynthesis occurs mainly in the mitochondria, but there also exists an alternative synthesis route for CDP-diacylglycerol that takes place in the endoplasmic reticulum. This second route may supplement this pathway. All membrane-localized enzymes are coloured dark green in the image. First, dihydroxyacetone phosphate (or glycerone phosphate) from glycolysis is used by the cytosolic enzyme glycerol-3-phosphate dehydrogenase [NAD(+)] to synthesize sn-glycerol 3-phosphate. Second, the mitochondrial outer membrane enzyme glycerol-3-phosphate acyltransferase esterifies an acyl-group to the sn-1 position of sn-glycerol 3-phosphate to form 1-acyl-sn-glycerol 3-phosphate (lysophosphatidic acid or LPA). Third, the enzyme 1-acyl-sn-glycerol-3-phosphate acyltransferase converts LPA into phosphatidic acid (PA or 1,2-diacyl-sn-glycerol 3-phosphate) by esterifying an acyl-group to the sn-2 position of the glycerol backbone. PA is then transferred to the inner mitochondrial membrane to continue cardiolipin synthesis. Fourth, magnesium-dependent phosphatidate cytidylyltransferase catalyzes the conversion of PA into CDP-diacylglycerol. Fifth, CDP-diacylglycerol--glycerol-3-phosphate 3-phosphatidyltransferase synthesizes phosphatidylglycerophosphate (PGP). Sixth, phosphatidylglycerophosphatase and protein-tyrosine phosphatase dephosphorylates PGP to form phosphatidylglycerol (PG). Last, cardiolipin synthase catalyzes the synthesis of cardiolipin by transferring a phosphatidyl group from a second CDP-diacylglycerol to PG. It requires a divalent metal cation cofactor.

References
PMID 15057822, PMID 22673903, PMID 15489334, PMID 15632090